Aminobenzoate degradation in Listeria monocytogenes serotype 4b str. 81-0558
Subsystem of 1196159.3 (emmamglass/PATHGENN), a genome-scale metabolic model of Listeria monocytogenes serotype 4b str. 81-0558. It holds 5 reactions and 10 genes.
The model file names no subsystems; reactions are grouped by the subsystem or pathway that their identifiers have in BiGG, VMH, KEGG or MetaCyc, so a group may be only a fragment of its pathway.
The model names genes by KEGG entries, such as lmf:LMOf2365_2375. These are probably homologs, not this organism's own genes.

1. 4-Nitrophenylphosphatase (rxn27618_c), EC 3.1.3.1, 3.1.3.2, 3.1.3.41
   4-Nitrophenyl phosphate + H2O ⇌ PNP + Phosphate  (cytosol)
   Genes: lmf:LMOf2365_2375 or salr:FQU85_09145

2. rxn07541 (rxn07541_c), EC 1.7.1.-
   o-Nitrobenzoate + 2 NADPH + 2 H+ ⇌ o-Hydroxylaminobenzoate + H2O + 2 NADP  (cytosol)
   Genes: ag:BAF56676

3. Acylamide aminohydrolase (rxn03869_c), EC 3.5.1.4
   Benzamide + H2O → NH3 + Benzoate  (cytosol)
   Genes: lagg:B0E33_10030 or lmf:LMOf2365_2576 or lmf:LMOf2365_0866 or fbt:D770_25305

4. vanillin:NAD oxidoreductase (rxn03969_c), EC 1.2.1.67
   Vanillin + H2O + NAD ⇌ Vanillate + NADH + 2 H+  (cytosol)
   Genes: phr:C6569_00880 or pstg:E8M01_18255

5. Benzoyl phosphate phosphohydrolase (rxn01034_c), EC 3.6.1.7
   Benzoyl phosphate + H2O → Phosphate + H+ + Benzoate  (cytosol)
   Genes: lmo:lmo1381